AGORA2 Enterococcus sp GMD3E: Aminosugar metabolism
Organism: Enterococcus sp GMD3E
10 reactions and 10 genes.

1. N-Acetylglucosamine Kinase (ACGAMK), EC 2.7.1.59
   N-acetyl-D-glucosamine + ATP → N-acetyl-D-glucosamine 6-phosphate(2-) + ADP + H+  (cytosol)

2. N-Acetylglucosamine-6-Phosphate Deacetylase (AGDC), EC 3.5.1.25
   N-acetyl-D-glucosamine 6-phosphate(2-) + H2O → Acetate + D-Glucosamine 6-phosphate  (cytosol)
   Genes: GMD3E_RS19270

3. Glucosamine-6-Phosphate Deaminase (G6PDA), EC 3.5.99.6
   D-Glucosamine 6-phosphate + H2O → D-Fructose 6-phosphate + Ammonium  (cytosol)
   Genes: GMD3E_RS12885

4. Glutamine-Fructose-6-Phosphate Transaminase (GF6PTA), EC 2.6.1.16
   D-Fructose 6-phosphate + L-glutamine → D-Glucosamine 6-phosphate + L-glutamate  (cytosol)
   Genes: GMD3E_RS14400 or GMD3E_RS18790

5. N-acetylmannosamine 6-phosphate epimerase (AMANAPEr), EC 5.1.3.9
   N-acetyl-D-mannosamine 6-phosphate(2-) ⇌ N-acetyl-D-glucosamine 6-phosphate(2-)  (cytosol)
   Genes: GMD3E_RS17095 or GMD3E_RS18420

6. UDP-N-Acetylglucosamine Diphosphorylase (UAGDP), EC 2.7.7.23
   N-Acetyl-D-glucosamine 1-phosphate + H+ + UTP → Diphosphate + UDP-N-acetyl-alpha-D-glucosamine(2-)  (cytosol)
   Genes: GMD3E_RS13485 and GMD3E_RS13485

7. UDP-N-acetylglucosamine 2-epimerase (UAG2E), EC 5.1.3.14
   UDP-N-acetyl-alpha-D-glucosamine(2-) ⇌ UDP-N-acetyl-D-mannosamine  (cytosol)

8. beta-1,4-N-acetylmannosaminyltransferase (UACMAMAT), EC 2.4.1.187
   UDP-N-acetyl-D-mannosamine + Undecaprenyl diphospho N-acetyl-glucosamine ⇌ N-Acetyl-beta-D-mannosaminyl-1,4-N-acetyl-D- glucosaminyldiphosphoundecaprenol + H+ + UDP  (cytosol)

9. UDP-N-Acetylglucosamine 4-Epimerase (UAG4E), EC 5.1.3.7
   UDP-N-acetyl-alpha-D-glucosamine(2-) ⇌ UDP-N-acetyl-D-galactosamine(2-)  (cytosol)
   Genes: GMD3E_RS22410 or GMD3E_RS17330

10. UDP-N-acetylglucosamine 1-carboxyvinyltransferase (EC 2.5.1.7) (UAGCVT_r)
   Phosphoenolpyruvate + UDP-N-acetyl-alpha-D-glucosamine(2-) ⇌ phosphate + UDP-N-acetyl-3-O-(1-carboxyvinyl)-D-glucosamine  (cytosol)
   Genes: GMD3E_RS19940

Genes: GMD3E_RS19270, GMD3E_RS17095, GMD3E_RS18420, GMD3E_RS12885, GMD3E_RS14400, GMD3E_RS18790, GMD3E_RS22410, GMD3E_RS17330, GMD3E_RS19940, GMD3E_RS13485